Cardiolipin Biosynthesis CL(8:0/12:0/12:0/a-13:0) (SMP0227001)

Organism: Homo sapiens
Category: Metabolite Pathway / Metabolic

Summary
Cardiolipin (CL) is an important component of the inner mitochondrial membrane where it constitutes about 20% of the total lipid composition. It is essential for the optimal function of numerous enzymes that are involved in mitochondrial energy metabolism (Wikipedia). Cardiolipin biosynthesis occurs mainly in the mitochondria, but there also exists an alternative synthesis route for CDP-diacylglycerol that takes place in the endoplasmic reticulum. This second route may supplement this pathway. All membrane-localized enzymes are coloured dark green in the image. First, dihydroxyacetone phosphate (or glycerone phosphate) from glycolysis is used by the cytosolic enzyme glycerol-3-phosphate dehydrogenase [NAD(+)] to synthesize sn-glycerol 3-phosphate. Second, the mitochondrial outer membrane enzyme glycerol-3-phosphate acyltransferase esterifies an acyl-group to the sn-1 position of sn-glycerol 3-phosphate to form 1-acyl-sn-glycerol 3-phosphate (lysophosphatidic acid or LPA). Third, the enzyme 1-acyl-sn-glycerol-3-phosphate acyltransferase converts LPA into phosphatidic acid (PA or 1,2-diacyl-sn-glycerol 3-phosphate) by esterifying an acyl-group to the sn-2 position of the glycerol backbone. PA is then transferred to the inner mitochondrial membrane to continue cardiolipin synthesis. Fourth, magnesium-dependent phosphatidate cytidylyltransferase catalyzes the conversion of PA into CDP-diacylglycerol. Fifth, CDP-diacylglycerol--glycerol-3-phosphate 3-phosphatidyltransferase synthesizes phosphatidylglycerophosphate (PGP). Sixth, phosphatidylglycerophosphatase and protein-tyrosine phosphatase dephosphorylates PGP to form phosphatidylglycerol (PG). Last, cardiolipin synthase catalyzes the synthesis of cardiolipin by transferring a phosphatidyl group from a second CDP-diacylglycerol to PG. It requires a divalent metal cation cofactor.

Proteins
Glycerol-3-phosphate dehydrogenase [NAD(+)], cytoplasmic (GPD1, P21695); 1-Acyl-sn-glycerol-3-phosphate acyltransferase epsilon (AGPAT5, Q9NUQ2); Phosphatidate cytidylyltransferase 2 (CDS2, O95674); CDP-diacylglycerol--glycerol-3-phosphate 3-phosphatidyltransferase, mitochondrial (PGS1, Q32NB8); Phosphatidylglycerophosphatase and protein-tyrosine phosphatase 1 (PTPMT1, Q8WUK0); Cardiolipin synthase (CRLS1, Q9UJA2); Glycerol-3-phosphate acyltransferase

Genes in the diagram
GPAM

Metabolites
Coenzyme A; Cytidine monophosphate; Cytidine triphosphate; Dihydroxyacetone phosphate; Glycerol 3-phosphate; Hydrogen Ion; Lauroyl-CoA; LysoPA(8:0/0:0); NAD; NADH; Octanoyl-CoA; PA(8:0/12:0); PG(16:0/16:0); Phosphate; Pyrophosphate; Water

Reactions among these elements
1. Dihydroxyacetone phosphate + NADH => Glycerol 3-phosphate + NAD; catalyst: Glycerol-3-phosphate dehydrogenase [NAD(+)], cytoplasmic (GPD1)
2. Octanoyl-CoA + Glycerol 3-phosphate => Coenzyme A + LysoPA(8:0/0:0); catalyst: Glycerol-3-phosphate acyltransferase (GPAM)
3. LysoPA(8:0/0:0) + Lauroyl-CoA => Coenzyme A + PA(8:0/12:0); catalyst: 1-Acyl-sn-glycerol-3-phosphate acyltransferase epsilon

References
PMID 16678169, PMID 21173190, PMID 22409430, PMID 18238778, PMID 24549054, PMID 7772607, PMID 14702039, PMID 17974005